AGORA2 Lactobacillus casei 12A: Nucleotide interconversion
Organism: Lactobacillus casei 12A
66 reactions and 56 genes.
Reactions are grouped by the subsystem they have in other AGORA2 strains.

- 2,3-cyclic UMP(1-) + Water => 3-UMP(2-) + proton in the cytoplasm. 2,3-Cyclic UMP 3-nucleotidohydrolase (EC 3.1.4.16), encoded by WP_003565320.1 or P258_RS0107760. MetaNetX MNXR34.
- 2,3-Cyclic CMP + Water => 3-cmp + proton in the cytoplasm. 2,3-Cyclic CMP 3-nucleotidohydrolase (EC 3.1.4.16), encoded by P258_RS0107760 or WP_003565320.1. MetaNetX MNXR35.
- 2,3-Cyclic AMP + Water => 3-AMP(2-) + proton in the cytoplasm. 2,3-Cyclic AMP 3-nucleotidohydrolase (EC 3.1.4.16), encoded by P258_RS0107760 or WP_003565320.1. MetaNetX MNXR36.
- 2,3-Cyclic GMP + Water => 3-GMP + proton in the cytoplasm. 2,3-Cyclic GMP 3-nucleotidohydrolase (EC 3.1.4.16), encoded by WP_003565320.1 or P258_RS0107760. MetaNetX MNXR37.
- AMP + ATP <=> 2 ADP in the cytoplasm. Adenylate Kinase (EC 2.7.4.3), encoded by 1051650.4.2397_17.peg. Rhea 12976; KEGG R00127; MetaNetX MNXR95450.
- AMP + triphosphate(5-) <=> ADP + Diphosphate in the cytoplasm. adenylate kinase (Inorganic triphosphate) (EC 2.7.4.3), encoded by P258_RS0105635 or WP_003567523.1. MetaNetX MNXR480.
- AMP + GTP <=> ADP + GDP in the cytoplasm. Adentylate Kinase (GTP) (EC 2.7.4.10, 2.7.4.4), encoded by 1051650.4.2397_17.peg. MetaNetX MNXR95452.
- ATP => 3,5-cyclic AMP(1-) + Diphosphate in the cytoplasm. Adenylate Cyclase (EC 4.6.1.1), encoded by WP_003564144.1 or P258_RS0101710 or P258_RS0101710 or WP_003564144.1. Rhea 15392; KEGG R00089; MetaNetX MNXR95444.
- Adenosine + ATP => ADP + AMP + proton in the cytoplasm. Adenosine Kinase (EC 2.7.1.20, 2.7.1.74), encoded by P258_RS0101885 or WP_003565889.1. Rhea 20827; KEGG R00185; MetaNetX MNXR95456.
- ADPribose + Water => AMP + 2 proton + alpha-D-Ribose 5-phosphate in the cytoplasm. ADPribose Diphosphatase (EC 3.6.1.13), encoded by P258_RS0108125 or WP_025600083.1 or WP_003567423.1 or P258_RS0103125 or P258_RS0109525 or WP_003566790.1 or WP_003568221.1 or WP_003568116.1. MetaNetX MNXR95480.
- Water + adenosine 3,5-bismonophosphate(4-) => AMP + hydrogenphosphate in the cytoplasm. 3, 5-Bisphosphate Nucleotidase (EC 3.1.3.7, 3.1.3.97), no gene assigned. Rhea 10043; KEGG R00188; MetaNetX MNXR96321.
- ATP + Cytidine => ADP + CMP + proton in the cytoplasm. ATPcytidine 5-Phosphotransferase (EC 2.7.1.213, 2.7.1.48), encoded by P258_RS0100650 or WP_003564595.1. Rhea 24677; KEGG R00513; MetaNetX MNXR97041.
- Cytidine + GTP => CMP + GDP + proton in the cytoplasm. cytidine kinase (GTP) (EC 2.7.1.213, 2.7.1.48), encoded by P258_RS0100650 or WP_003564595.1. Rhea 28165; KEGG R00517; MetaNetX MNXR97042.
- ATP + CMP <=> ADP + CDP in the cytoplasm. Cytidylate Kinase (CMP) (EC 2.7.4.14, 2.7.4.25), encoded by P258_RS0100900 or WP_003565355.1. Rhea 11603; KEGG R00512; MetaNetX MNXR97047.
- AMP + CTP <=> ADP + CDP in the cytoplasm. adenylate kinase (CTP), encoded by 1051650.4.2397_17.peg.
- ATP + CDP <=> ADP + CTP in the cytoplasm. Nucleoside-Diphosphate Kinase (ATP:CDP) (EC 2.7.4.6), encoded by P258_RS0102450 or WP_003563911.1. Rhea 25240; KEGG R00570; MetaNetX MNXR101936.
- CTP + Reduced thioredoxin => dCTP + Water + Oxidized thioredoxin in the cytoplasm. ribonucleoside-triphosphate reductase (CTP) (EC 1.17.4.2), encoded by P258_RS0105080. KEGG R02022; MetaNetX MNXR104076.
- AMP + dCTP <=> ADP + dCDP in the cytoplasm. adenylate kinase (dCTP), encoded by 1051650.4.2397_17.peg.
- ATP + dCMP <=> ADP + dCDP in the cytoplasm. Cytidylate Kinase (dCMP) (EC 2.7.4.13, 2.7.4.14, 2.7.4.25), encoded by P258_RS0100900 or WP_003565355.1. Rhea 25097; KEGG R01665; MetaNetX MNXR97053.
- ATP + dCDP <=> ADP + dCTP in the cytoplasm. Nucleoside-Diphosphate Kinase (ATP:dCDP) (EC 2.7.4.6), encoded by P258_RS0102450 or WP_003563911.1. Rhea 27681; KEGG R02326; MetaNetX MNXR101939.
- CDP + Reduced thioredoxin => dCDP + Water + Oxidized thioredoxin in the cytoplasm. Ribonucleoside-Diphosphate Reductase (CDP) (EC 1.17.4.1), encoded by P258_RS0104165 and (P258_RS0110600 or P258_RS0102405) and P258_RS0104160. KEGG R02024; MetaNetX MNXR104064.
- 2-deoxyadenosine + Water + proton => Deoxyinosine + Ammonium in the cytoplasm. Deoxyadenosine Deaminase (EC 3.5.4.4), encoded by P258_RS0103935 or WP_003566957.1. Rhea 28193; KEGG R02556; MetaNetX MNXR97076.
- ATP + 2-deoxyadenosine => ADP + dAMP(2-) + proton in the cytoplasm. Deoxyadenosine Kinase (EC 2.7.1.145, 2.7.1.74, 2.7.1.76), encoded by P258_RS0105370 and P258_RS0105370. Rhea 23455; KEGG R02089; MetaNetX MNXR97079.
- ATP + dAMP(2-) <=> ADP + dADP in the cytoplasm. ATP:AMP Phosphotransferase Ec:2.7.4.11, encoded by WP_003567523.1 or P258_RS0105635. MetaNetX MNXR68634.
- AMP + dATP <=> ADP + dADP in the cytoplasm. adenylate kinase (dATP), encoded by 1051650.4.2397_17.peg.
- dATP + GMP <=> dADP + GDP in the cytoplasm. guanylate kinase (GMPdATP) (EC 2.7.4.8), encoded by WP_003564691.1 or P258_RS0110055 or WP_003566581.1 or P258_RS0108780. MetaNetX MNXR69139.
- ATP + dADP <=> ADP + dATP in the cytoplasm. Nucleoside-Diphosphate Kinase (ATP:dADP) (EC 2.7.4.6), encoded by P258_RS0102450 or WP_003563911.1. Rhea 27677; KEGG R01137; MetaNetX MNXR101940.
- ATP + Deoxyuridine => ADP + dUMP + proton in the cytoplasm. Deoxyuridine Kinase (ATP:Deoxyuridine) (EC 2.7.1.145, 2.7.1.21), encoded by WP_003564944.1 or P258_RS0104715. Rhea 28209; KEGG R02099; MetaNetX MNXR97817.
- dUMP + 5,10-Methylenetetrahydrofolate => 7,8-Dihydrofolate + dTMP in the cytoplasm. Thymidylate Synthase (EC 2.1.1.45), encoded by 1051650.4.1326_20.peg. KEGG R02101; MetaNetX MNXR104889.
- ATP + dTMP => ADP + dTDP in the cytoplasm. DTMP Kinase (EC 2.7.4.12, 2.7.4.13, 2.7.4.9), encoded by P258_RS0105815 or WP_003567099.1. Rhea 13520; KEGG R02094; MetaNetX MNXR97804.
- AMP + dTTP <=> ADP + dTDP in the cytoplasm. adenylate kinase (dTTP), encoded by 1051650.4.2397_17.peg.
- ATP + dTDP <=> ADP + dTTP in the cytoplasm. Nucleoside-Diphosphate Kinase (ATP:dTDP) (EC 2.7.4.6), encoded by P258_RS0102450 or WP_003563911.1. Rhea 27685; KEGG R02093; MetaNetX MNXR101937.
- ATP + dUMP <=> ADP + dUDP in the cytoplasm. ATP:dUMP Phosphotransferase (EC 3.2.1.18), encoded by P258_RS0108780 or WP_003566581.1 or WP_003564691.1 or P258_RS0110055. MetaNetX MNXR70065.
- AMP + dUTP <=> ADP + dUDP in the cytoplasm. adenylate kinase (dUTP), encoded by 1051650.4.2397_17.peg.
- ATP + dUDP <=> ADP + dUTP in the cytoplasm. Nucleoside-Diphosphate Kinase (ATP:dUDP) (EC 2.7.4.6), encoded by P258_RS0102450 or WP_003563911.1. Rhea 28585; KEGG R02331; MetaNetX MNXR101938.
- Deoxyuridine + hydrogenphosphate <=> 2-Deoxy-D-ribose 1-phosphate + uracil in the cytoplasm. Deoxyuridine Phosphorylase (EC 2.4.2.1, 2.4.2.2, 2.4.2.3, 2.4.2.4), encoded by P258_RS0105890 or P258_RS0103940 or WP_016378005.1 or WP_003563103.1. Rhea 22827; KEGG R02484; MetaNetX MNXR97818.
- Water + Inosine => Hypoxanthine + D-ribose in the cytoplasm. Inosine hydrolase (EC 3.2.2.8), encoded by WP_003565891.1. MetaNetX MNXR69281.
- ATP + GDP <=> ADP + GTP in the cytoplasm. Nucleoside-Diphosphate Kinase (ATP:GDP) (EC 2.7.4.6), encoded by P258_RS0102450 or WP_003563911.1. Rhea 27689; KEGG R00330; MetaNetX MNXR96119.
- ATP + dIDP <=> ADP + dITP(4-) in the cytoplasm. Nucleoside-Diphosphate Kinase (ATP:DIDP) (EC 2.7.4.6), encoded by WP_003563911.1. Rhea 30942; KEGG R03530; MetaNetX MNXR101934.
- ATP + UDP <=> ADP + UTP in the cytoplasm. Nucleoside-Diphosphate Kinase (ATP:UDP) (EC 2.7.4.6), encoded by 1051650.4.623_16.peg. Rhea 25101; KEGG R00156; MetaNetX MNXR101935.
- ATP + Ammonium + UTP => ADP + CTP + 2 proton + hydrogenphosphate in the cytoplasm. CTP Synthase (NH3) (EC 6.3.4.2), encoded by WP_025600706.1 or P258_RS0115635 or P258_RS0104235 or WP_003568202.1. Rhea 16600; KEGG R00571; MetaNetX MNXR96944.
- Cytidine + UTP => CMP + proton + UDP in the cytoplasm. UTPcytidine 5-phosphotransferase (EC 2.7.1.48), encoded by P258_RS0100650 or WP_003564595.1. MetaNetX MNXR73672.
- Reduced thioredoxin + UTP => dUTP + Water + Oxidized thioredoxin in the cytoplasm. ribonucleoside-triphosphate reductase (UTP) (EC 1.17.4.2), encoded by P258_RS0105080. KEGG R02023; MetaNetX MNXR104079.
- AMP + UTP <=> ADP + UDP in the cytoplasm. Uridine triphosphate:AMP phosphotransferase (EC 2.7.4.10), encoded by 1051650.4.2397_17.peg. MetaNetX MNXR73615.
- ATP + Nucleoside phosphate <=> ADP + Nucleoside diphosphate in the cytoplasm. ATP:nucleoside-phosphate phosphotransferase, encoded by WP_003566581.1 or WP_003564691.1 or P258_RS0110055 or P258_RS0108780.
- Adenosine + hydrogenphosphate <=> Adenine + alpha-D-Ribose 1-phosphate in the cytoplasm. Purine-Nucleoside Phosphorylase (Adenosine) (EC 2.4.2.1), encoded by P258_RS0105890 or WP_003563103.1. Rhea 27645; KEGG R01561; MetaNetX MNXR103343.
- hydrogenphosphate + xanthosine <=> alpha-D-Ribose 1-phosphate + Xanthine in the cytoplasm. Purine-Nucleoside Phosphorylase (Xanthosine) (EC 2.4.2.-, 2.4.2.1), encoded by P258_RS0105890 or WP_003563103.1. Rhea 27641; KEGG R02297; MetaNetX MNXR103349.
- ADP + Reduced thioredoxin => dADP + Water + Oxidized thioredoxin in the cytoplasm. Ribonucleoside-Diphosphate Reductase (ADP) (EC 1.17.4.1), encoded by P258_RS0104165 and P258_RS0104160 and (P258_RS0110600 or P258_RS0102405). KEGG R02017; MetaNetX MNXR104060.
- GDP + Reduced thioredoxin => dGDP + Water + Oxidized thioredoxin in the cytoplasm. Ribonucleoside-Diphosphate Reductase (GDP) (EC 1.17.4.1), encoded by (P258_RS0110600 or P258_RS0102405) and P258_RS0104160 and P258_RS0104165. KEGG R02019; MetaNetX MNXR104062.
- AMP + dGTP <=> ADP + dGDP in the cytoplasm. adenylate kinase (dGTP), encoded by 1051650.4.2397_17.peg.
- ATP + dGMP <=> ADP + dGDP in the cytoplasm. Deoxyguanylate Kinase (dGMP:ATP) (EC 2.7.4.12, 2.7.4.13, 2.7.4.8), encoded by P258_RS0108780 or P258_RS0110055 or WP_003564691.1 or WP_003566581.1 or P258_RS0108780 or WP_003564691.1 or P258_RS0110055 or WP_003566581.1. Rhea 12700; KEGG R02090; MetaNetX MNXR97320.
- ATP + dGDP <=> ADP + dGTP in the cytoplasm. Nucleoside-Diphosphate Kinase (ATP:dGDP) (EC 2.7.4.6), encoded by P258_RS0102450 or WP_003563911.1. Rhea 27693; KEGG R01857; MetaNetX MNXR96118.
- Reduced thioredoxin + UDP => dUDP + Water + Oxidized thioredoxin in the cytoplasm. Ribonucleoside-Diphosphate Reductase (UDP) (EC 1.17.4.1), encoded by P258_RS0104165 and P258_RS0104160 and (P258_RS0110600 or P258_RS0102405). KEGG R02018; MetaNetX MNXR104066.
- ATP + Reduced thioredoxin => dATP + Water + Oxidized thioredoxin in the cytoplasm. ribonucleoside-triphosphate reductase (ATP) (EC 1.17.4.2), encoded by P258_RS0105080. KEGG R02014; MetaNetX MNXR104070.
- GTP + Reduced thioredoxin => dGTP + Water + Oxidized thioredoxin in the cytoplasm. ribonucleoside-triphosphate reductase (GTP) (EC 1.17.4.2), encoded by P258_RS0105080. KEGG R02020; MetaNetX MNXR104073.
- ATP + Thymidine => ADP + dTMP + proton in the cytoplasm. Thymidine Kinase (ATP:Thymidine) (EC 2.7.1.145, 2.7.1.21), encoded by WP_003564944.1 or P258_RS0104715. KEGG R01567; MetaNetX MNXR104885.
- ATP + UMP <=> ADP + UDP in the cytoplasm. UMP Kinase (EC 2.7.4.14, 2.7.4.22, 2.7.4.4), encoded by WP_003567523.1 or P258_RS0105635 or WP_003564691.1 or P258_RS0110055 or WP_003566581.1 or P258_RS0108780. KEGG R00158; MetaNetX MNXR105118.
- ATP + Deoxyguanosine => ADP + dGMP + proton in the cytoplasm. ATP:Deoxyguanosine 5-Phosphotransferase (EC 2.7.1.113), encoded by (P258_RS0105370 and P258_RS0105370) or P258_RS0105370. MetaNetX MNXR1527.
- Guanosine + Water + proton <=> Ammonium + xanthosine in the cytoplasm. Guanosine Aminohydrolase (EC 3.5.4.15), encoded by P258_RS0111950 or WP_003565465.1. KEGG R02145; MetaNetX MNXR105466.
- L-aspartate + GTP + IMP => N6-(1,2-Dicarboxyethyl)-AMP + GDP + 2 proton + hydrogenphosphate in the cytoplasm. Adenylosuccinate Synthase (EC 6.3.4.4), encoded by 1051650.4.84.peg. Rhea 15756; KEGG R01135; MetaNetX MNXR95495.
- Cytidine + ITP(3-) => CMP + proton + IDP(3-) in the cytoplasm. ITPcytidine 5-phosphotransferase (EC 2.7.4.14), encoded by WP_003565355.1 or P258_RS0100900. MetaNetX MNXR73711.
- ATP + IDP(3-) <=> ADP + ITP(3-) in the cytoplasm. Nucleoside-Diphosphate Kinase (ATP:IDP) (EC 2.7.4.6), encoded by P258_RS0102450 or WP_003563911.1. Rhea 30350; KEGG R00722; MetaNetX MNXR101941.
- ATP + GMP <=> ADP + GDP in the cytoplasm. Guanylate Kinase (GMP:ATP) (EC 2.7.4.8), encoded by P258_RS0108780 or WP_003566581.1 or P258_RS0110055 or WP_003564691.1 or P258_RS0110055 or WP_003564691.1 or WP_003566581.1 or P258_RS0108780. Rhea 20783; KEGG R00332; MetaNetX MNXR100144.
- GMP + 2 proton + Nicotinamide adenine dinucleotide phosphate - reduced => IMP + Nicotinamide adenine dinucleotide phosphate + Ammonium in the cytoplasm. GMP Reductase (EC 1.7.1.7), encoded by 1051650.4.733.peg. Rhea 17188; KEGG R01134; MetaNetX MNXR100382.
- Water + IMP + Nicotinamide adenine dinucleotide => proton + Nicotinamide adenine dinucleotide - reduced + Xanthosine 5-phosphate in the cytoplasm. IMP Dehydrogenase (EC 1.1.1.205), encoded by 1051650.4.1760_19.peg. Rhea 11711; KEGG R01130; MetaNetX MNXR100830.
- ATP + L-glutamine + Water + Xanthosine 5-phosphate => AMP + L-glutamate + GMP + 2 proton + Diphosphate in the cytoplasm. GMP Synthase (EC 6.3.5.2), encoded by 1051650.4.193_17.peg. Rhea 11683; KEGG R01231; MetaNetX MNXR100384.

Genes: WP_003565320.1, P258_RS0107760, 1051650.4.2397_17.peg, P258_RS0105635, WP_003567523.1, WP_003564144.1, P258_RS0101710, P258_RS0101885, WP_003565889.1, P258_RS0108125, WP_025600083.1, WP_003567423.1, P258_RS0103125, P258_RS0109525, WP_003566790.1, WP_003568221.1, WP_003568116.1, 1051650.4.84.peg, WP_025600706.1, P258_RS0115635, P258_RS0104235, WP_003568202.1, P258_RS0100650, WP_003564595.1, WP_003565355.1, P258_RS0100900, P258_RS0103935, WP_003566957.1, P258_RS0105370, P258_RS0108780, P258_RS0110055, WP_003564691.1, WP_003566581.1, P258_RS0105815, WP_003567099.1, WP_003564944.1, P258_RS0104715, P258_RS0105890, P258_RS0103940, WP_016378005.1, WP_003563103.1, 1051650.4.733.peg, 1051650.4.193_17.peg, 1051650.4.1760_19.peg, WP_003565891.1, P258_RS0102450, WP_003563911.1, 1051650.4.623_16.peg, P258_RS0104165, P258_RS0104160, P258_RS0110600, P258_RS0102405, P258_RS0105080, 1051650.4.1326_20.peg, P258_RS0111950, WP_003565465.1